GCA_025147485.1 (dienerlab/2026_strain_course): L-proline biosynthesis I
Organism: an organism or community that the file does not name
3 reactions and 2 genes.

reaction | equation | compartment | EC | gene rule | PMID
ATP:L-glutamate 5-phosphotransferase | ATP + L-Glutamate ⇌ ADP + L-Glutamyl 5-phosphate | cytosol | 2.7.2.11 | CP102263_1_476 | -
L-glutamate-5-semialdehyde:NADP+ 5-oxidoreductase (phosphorylating) | H+ + NADPH + L-Glutamyl 5-phosphate → Phosphate + NADP + L-Glutamate5-semialdehyde | cytosol | 1.2.1.41 | CP102263_1_477 | -
(S)-4-Amino-5-oxopentanoate:NADP+ 5-oxidoreductase | NADPH + L-Glutamyl 1-phosphate → Phosphate + NADP + L-Glutamate1-semialdehyde | cytosol | 1.2.1.41 | CP102263_1_477 | -